One subsystem of SRR9222438.asm1 (Gibbons-Lab/2021_microbiome_course_data), a genome-scale metabolic model of an organism or community that the file does not name: 7 reactions and 2 genes.
The model file names no subsystems; reactions are grouped by the subsystem or pathway that their identifiers have in BiGG, VMH, KEGG or MetaCyc, so a group may be only a fragment of its pathway.

reaction | equation | compartment | EC | gene rule | PMID
Fatty acid  CoA ligase  hexadecanoate | ATP + CoA + Hexadecanoate (n-C16:0) -> AMP + Palmitoyl-CoA (n-C16:0CoA) + Diphosphate | cytosol | 6.2.1.3 | k141_27_102 or k141_37_214 | -
Fatty acid  CoA ligase  hexadecenoate | ATP + CoA + Hexadecenoate (n-C16:1) -> AMP + Hexadecenoyl-CoA (n-C16:1CoA) + Diphosphate | cytosol | - | k141_27_102 or k141_37_214 | -
Fatty acid  CoA ligase  octadecanoate | ATP + CoA + Octadecanoate (n-C18:0) -> AMP + Diphosphate + Stearoyl-CoA (n-C18:0CoA) | cytosol | 6.2.1.3 | k141_27_102 or k141_37_214 | -
Fatty acid  CoA ligase  octadecenoate | ATP + CoA + Octadecenoate (n-C18:1) -> AMP + Octadecenoyl-CoA (n-C18:1CoA) + Diphosphate | cytosol | - | k141_27_102 or k141_37_214 | -
Fatty-acid--CoA ligase | ATP + CoA + Vaccenic acid -> AMP + Diphosphate + Vaccenyl coenzyme A | cytosol | - | k141_37_214 | -
Linoleic acid:CoA ligase (AMP-forming) | ATP + CoA + Linoleic acid (all cis C18:2) n-6 -> AMP + Linoleic coenzyme A + Diphosphate | cytosol | 6.2.1.3 | k141_27_102 or k141_37_214 | -
Fatty-acid--CoA ligase (octanoate) | ATP + CoA + Octanoate (n-C8:0) -> AMP + Octanoyl-CoA (n-C8:0CoA) + Diphosphate | cytosol | 6.2.1.3 | k141_27_102 or k141_37_214 | -

Genes: k141_27_102, k141_37_214

Subsystem: Fatty acid activation